Histidine metabolism in Escherichia coli PA41
Subsystem of AGORA2 Escherichia coli PA41, a genome-scale metabolic model of Escherichia coli PA41, version 2.01. It holds 13 reactions and 10 genes.

reaction | equation | compartment | EC | gene rule | PMID
ATPPRT: ATP phosphoribosyltransferase | ATP + 5-Phospho-alpha-D-ribose 1-diphosphate -> Diphosphate + 1-(5-Phosphoribosyl)-ATP | cytosol | 2.4.2.17 | 1005509.3.2678_1.peg | -
PRATPP: phosphoribosyl-ATP pyrophosphatase | Water + 1-(5-Phosphoribosyl)-ATP -> proton + Diphosphate + 1-(5-Phosphoribosyl)-AMP | cytosol | 3.6.1.31 | 1005509.3.2685_5_4.peg | -
PRAMPC: phosphoribosyl-AMP cyclohydrolase | Water + 1-(5-Phosphoribosyl)-AMP -> 1-(5-Phosphoribosyl)-5-[(5-phosphoribosylamino)methylideneamino]imidazole-4-carboxamide | cytosol | 3.5.4.19 | 1005509.3.2685_5_4.peg | -
PRMICI: 1-(5-phosphoribosyl)-5-[(5-phosphoribosylamino)methylideneamino)imidazole-4-carboxamide isomerase | 1-(5-Phosphoribosyl)-5-[(5-phosphoribosylamino)methylideneamino]imidazole-4-carboxamide <-> 5-[(5-phospho-1-deoxyribulos-1-ylamino)methylideneamino]-1-(5-phosphoribosyl)imidazole-4-carboxamide | cytosol | 5.3.1.16 | 1005509.3.2683_6.peg | -
IG3PS: Imidazole-glycerol-3-phosphate synthase | L-glutamine + 5-[(5-phospho-1-deoxyribulos-1-ylamino)methylideneamino]-1-(5-phosphoribosyl)imidazole-4-carboxamide -> 5-Amino-1-(5-Phospho-D-ribosyl)imidazole-4-carboxamide + D-erythro-1-(Imidazol-4-yl)glycerol 3-phosphate + L-glutamate + proton | cytosol | 2.4.2.- | 1005509.3.2682_7.peg | -
IGPDH: imidazoleglycerol-phosphate dehydratase | D-erythro-1-(Imidazol-4-yl)glycerol 3-phosphate -> Water + 3-(Imidazol-4-yl)-2-oxopropyl phosphate | cytosol | 4.2.1.19 | 1005509.3.2681_11_8.peg | -
HSTPTr: Histidinol-phosphate aminotransferase (EC 2.6.1.9) | 2-Oxoglutarate + L-Histidinol phosphate <-> L-glutamate + 3-(Imidazol-4-yl)-2-oxopropyl phosphate | cytosol | 2.6.1.9 | 1005509.3.2680_9.peg | -
HISTP: histidinol-phosphatase | Water + L-Histidinol phosphate -> L-Histidinol + hydrogenphosphate | cytosol | 3.1.3.15 | 1005509.3.2681_11_8.peg | -
HISTD: histidinol dehydrogenase | Water + L-Histidinol + 2 Nicotinamide adenine dinucleotide -> 3 proton + L-histidine + 2 Nicotinamide adenine dinucleotide - reduced | cytosol | 1.1.1.23 | 1005509.3.2679_15.peg | -
HISD: Histidase | L-histidine -> Ammonium + Urocanate | cytosol | 4.3.1.3 | BF00_RS30320 | -
HISTDOX: L-histidinol:NAD+ oxidoreductase | L-Histidinol + Nicotinamide adenine dinucleotide <-> proton + L-Histidinal + Nicotinamide adenine dinucleotide - reduced | cytosol | - | BF00_RS12670 | -
HISTLOX: L-histidinal:NAD+ oxidoreductase | Water + L-Histidinal + Nicotinamide adenine dinucleotide -> 2 proton + L-histidine + Nicotinamide adenine dinucleotide - reduced | cytosol | - | BF00_RS12670 | -
INHINDH: iad[c] amidohydrolase | Water + Indole-3-acetamide -> indole-3-acetate + Ammonium | cytosol | 3.5.1.4 | BF00_RS24075 | -

Genes: 1005509.3.2678_1.peg, BF00_RS30320, 1005509.3.2679_15.peg, BF00_RS12670, 1005509.3.2681_11_8.peg, 1005509.3.2680_9.peg, 1005509.3.2682_7.peg, BF00_RS24075, 1005509.3.2685_5_4.peg, 1005509.3.2683_6.peg